# Biosynthesis of amino acids - Spirochaeta africana
KEGG pathway sfc01230
Organism: Spirochaeta africana (Prokaryotes > Bacteria > Spirochaetota > Spirochaeta)
Derived from the reference map by orthology, which does not show that the pathway is active here.
Class: Pathway map

[Valine/isoleucine biosynthesis, pyruvate => valine / 2-oxobutanoate => isoleucine (module M00019, complete in this genome)]
1) Pyruvate => (S)-2-Acetolactate. (S)-2-Acetolactate + CO2 <=> 2 Pyruvate (R00226, EC 2.2.1.6). Catalysed by acetolactate synthase I/II/III large subunit: Spiaf_1663; acetolactate synthase I/III small subunit: Spiaf_1664.
2) (S)-2-Acetolactate <=> 3-Hydroxy-3-methyl-2-oxobutanoic acid (R05071, EC 1.1.1.86). Catalysed by ketol-acid reductoisomerase: Spiaf_0524.
3) 3-Hydroxy-3-methyl-2-oxobutanoic acid => (R)-2,3-Dihydroxy-3-methylbutanoate. (R)-2,3-Dihydroxy-3-methylbutanoate + NADP+ <=> 3-Hydroxy-3-methyl-2-oxobutanoic acid + NADPH + H+ (R04440, EC 1.1.1.86). Catalysed by ketol-acid reductoisomerase: Spiaf_0524.
Alternative to steps 2-3: (S)-2-Acetolactate => (R)-2,3-Dihydroxy-3-methylbutanoate. (R)-2,3-Dihydroxy-3-methylbutanoate + NADP+ <=> (S)-2-Acetolactate + NADPH + H+ (R04439, EC 1.1.1.86). Catalysed by ketol-acid reductoisomerase: Spiaf_0524.
4) (R)-2,3-Dihydroxy-3-methylbutanoate => 3-Methyl-2-oxobutanoic acid. (R)-2,3-Dihydroxy-3-methylbutanoate <=> 3-Methyl-2-oxobutanoic acid + H2O (R04441, EC 4.2.1.9). Catalysed by dihydroxy-acid dehydratase: Spiaf_1665, Spiaf_2381.
5) 3-Methyl-2-oxobutanoic acid <=> L-Valine. L-Valine + 2-Oxoglutarate <=> 3-Methyl-2-oxobutanoic acid + L-Glutamate (R01214, EC 2.6.1.42). Catalysed by branched-chain amino acid aminotransferase: Spiaf_0676.
6) New starting compound: 2-Oxobutanoate => (S)-2-Aceto-2-hydroxybutanoate. Pyruvate + 2-Oxobutanoate <=> (S)-2-Aceto-2-hydroxybutanoate + CO2 (R08648, EC 2.2.1.6). Catalysed by acetolactate synthase I/II/III large subunit: Spiaf_1663; acetolactate synthase I/III small subunit: Spiaf_1664.
7) (S)-2-Aceto-2-hydroxybutanoate <=> (R)-3-Hydroxy-3-methyl-2-oxopentanoate (R05069, EC 1.1.1.86). Catalysed by ketol-acid reductoisomerase: Spiaf_0524.
8) (R)-3-Hydroxy-3-methyl-2-oxopentanoate => (R)-2,3-Dihydroxy-3-methylpentanoate. (R)-2,3-Dihydroxy-3-methylpentanoate + NADP+ <=> (R)-3-Hydroxy-3-methyl-2-oxopentanoate + NADPH + H+ (R05068, EC 1.1.1.86). Catalysed by ketol-acid reductoisomerase: Spiaf_0524.
9) (R)-2,3-Dihydroxy-3-methylpentanoate => (S)-3-Methyl-2-oxopentanoic acid. (R)-2,3-Dihydroxy-3-methylpentanoate <=> (S)-3-Methyl-2-oxopentanoic acid + H2O (R05070, EC 4.2.1.9). Catalysed by dihydroxy-acid dehydratase: Spiaf_1665, Spiaf_2381.
10) (S)-3-Methyl-2-oxopentanoic acid <=> L-Isoleucine. L-Isoleucine + 2-Oxoglutarate <=> (S)-3-Methyl-2-oxopentanoic acid + L-Glutamate (R02199, EC 2.6.1.42). Catalysed by branched-chain amino acid aminotransferase: Spiaf_0676.

[Shikimate pathway, phosphoenolpyruvate + erythrose-4P => chorismate (module M00022, complete in this genome)]
1) Phosphoenolpyruvate + D-Erythrose 4-phosphate => 2-Dehydro-3-deoxy-D-arabino-heptonate 7-phosphate. Phosphoenolpyruvate + D-Erythrose 4-phosphate + H2O <=> 2-Dehydro-3-deoxy-D-arabino-heptonate 7-phosphate + Orthophosphate (R01826, EC 2.5.1.54). Catalysed by 3-deoxy-7-phosphoheptulonate synthase: Spiaf_1264, Spiaf_2052.
2) 2-Dehydro-3-deoxy-D-arabino-heptonate 7-phosphate => 3-Dehydroquinate. 2-Dehydro-3-deoxy-D-arabino-heptonate 7-phosphate <=> 3-Dehydroquinate + Orthophosphate (R03083, EC 4.2.3.4). Catalysed by 3-dehydroquinate synthase: Spiaf_2028.
3) 3-Dehydroquinate => 3-Dehydroshikimate. 3-Dehydroquinate <=> 3-Dehydroshikimate + H2O (R03084, EC 4.2.1.10). Catalysed by 3-dehydroquinate dehydratase / shikimate dehydrogenase: Spiaf_2725.
4) 3-Dehydroshikimate => Shikimate. Shikimate + NADP+ <=> 3-Dehydroshikimate + NADPH + H+ (R02413, EC 1.1.1.25). Catalysed by 3-dehydroquinate dehydratase / shikimate dehydrogenase: Spiaf_2725.
5) Shikimate => Shikimate 3-phosphate. ATP + Shikimate <=> ADP + Shikimate 3-phosphate (R02412, EC 2.7.1.71). Catalysed by shikimate kinase: Spiaf_0348, Spiaf_1814.
6) Shikimate 3-phosphate => 5-O-(1-Carboxyvinyl)-3-phosphoshikimate. Phosphoenolpyruvate + Shikimate 3-phosphate <=> Orthophosphate + 5-O-(1-Carboxyvinyl)-3-phosphoshikimate (R03460, EC 2.5.1.19). Catalysed by 3-phosphoshikimate 1-carboxyvinyltransferase: Spiaf_2628.
7) 5-O-(1-Carboxyvinyl)-3-phosphoshikimate => Chorismate. 5-O-(1-Carboxyvinyl)-3-phosphoshikimate <=> Chorismate + Orthophosphate (R01714, EC 4.2.3.5). Catalysed by chorismate synthase: Spiaf_2857.

[Ornithine biosynthesis, glutamate => ornithine (module M00028, complete in this genome)]
1) L-Glutamate => N-Acetyl-L-glutamate. Acetyl-CoA + L-Glutamate <=> CoA + N-Acetyl-L-glutamate (R00259, EC 2.3.1.1). Catalysed by glutamate N-acetyltransferase / amino-acid N-acetyltransferase: Spiaf_2538; amino-acid N-acetyltransferase: Spiaf_1271.
2) N-Acetyl-L-glutamate => N-Acetyl-L-glutamate 5-phosphate. ATP + N-Acetyl-L-glutamate <=> ADP + N-Acetyl-L-glutamate 5-phosphate (R02649, EC 2.7.2.8). Catalysed by acetylglutamate kinase: Spiaf_0193.
3) N-Acetyl-L-glutamate 5-phosphate => N-Acetyl-L-glutamate 5-semialdehyde. N-Acetyl-L-glutamate 5-semialdehyde + Orthophosphate + NADP+ <=> N-Acetyl-L-glutamate 5-phosphate + NADPH + H+ (R03443, EC 1.2.1.38). Catalysed by N-acetyl-gamma-glutamyl-phosphate reductase: Spiaf_0194.
4) N-Acetyl-L-glutamate 5-semialdehyde => N-Acetylornithine. N-Acetylornithine + 2-Oxoglutarate <=> N-Acetyl-L-glutamate 5-semialdehyde + L-Glutamate (R02283, EC 2.6.1.11). Catalysed by acetylornithine/N-succinyldiaminopimelate aminotransferase: Spiaf_0192.
5) N-Acetylornithine => L-Ornithine. N-Acetylornithine + H2O <=> Acetate + L-Ornithine (R00669, EC 3.5.1.16). Catalysed by acetylornithine deacetylase: Spiaf_2053. Alternatively: N-Acetylornithine + L-Glutamate <=> L-Ornithine + N-Acetyl-L-glutamate (R02282, EC 2.3.1.35). Catalysed by glutamate N-acetyltransferase / amino-acid N-acetyltransferase: Spiaf_2538.

[Glycolysis, core module involving three-carbon compounds (module M00002, complete in this genome)]
1) Glycerone phosphate <=> D-Glyceraldehyde 3-phosphate. D-Glyceraldehyde 3-phosphate <=> Glycerone phosphate (R01015, EC 5.3.1.1). Catalysed by triosephosphate isomerase (TIM): Spiaf_1631.
2) D-Glyceraldehyde 3-phosphate <=> 3-Phospho-D-glyceroyl phosphate. D-Glyceraldehyde 3-phosphate + Orthophosphate + NAD+ <=> 3-Phospho-D-glyceroyl phosphate + NADH + H+ (R01061, EC 1.2.1.12). Catalysed by glyceraldehyde 3-phosphate dehydrogenase (phosphorylating): Spiaf_1633.
3) 3-Phospho-D-glyceroyl phosphate <=> 3-Phospho-D-glycerate. ATP + 3-Phospho-D-glycerate <=> ADP + 3-Phospho-D-glyceroyl phosphate (R01512, EC 2.7.2.3). Catalysed by phosphoglycerate kinase: Spiaf_1632.
4) 3-Phospho-D-glycerate <=> 2-Phospho-D-glycerate. 2-Phospho-D-glycerate <=> 3-Phospho-D-glycerate (R01518, EC 5.4.2.11, 5.4.2.12). Catalysed by 2,3-bisphosphoglycerate-dependent phosphoglycerate mutase: Spiaf_1156; 2,3-bisphosphoglycerate-independent phosphoglycerate mutase: Spiaf_0526.
5) 2-Phospho-D-glycerate <=> Phosphoenolpyruvate. 2-Phospho-D-glycerate <=> Phosphoenolpyruvate + H2O (R00658, EC 4.2.1.11). Catalysed by enolase 1/2/3: Spiaf_0670.
6) Phosphoenolpyruvate => Pyruvate. ATP + Pyruvate <=> ADP + Phosphoenolpyruvate (R00200, EC 2.7.1.40). Catalysed by pyruvate kinase: Spiaf_2001.

[Threonine biosynthesis, aspartate => homoserine => threonine (module M00018, complete in this genome)]
1) L-Aspartate => 4-Phospho-L-aspartate. ATP + L-Aspartate <=> ADP + 4-Phospho-L-aspartate (R00480, EC 2.7.2.4). Catalysed by aspartate kinase: Spiaf_0594; bifunctional aspartokinase / homoserine dehydrogenase 1: Spiaf_2764.
2) 4-Phospho-L-aspartate => L-Aspartate 4-semialdehyde. L-Aspartate 4-semialdehyde + Orthophosphate + NADP+ <=> 4-Phospho-L-aspartate + NADPH + H+ (R02291, EC 1.2.1.11). Catalysed by aspartate-semialdehyde dehydrogenase: Spiaf_0595.
3) L-Aspartate 4-semialdehyde => L-Homoserine. L-Homoserine + NAD+ <=> L-Aspartate 4-semialdehyde + NADH + H+ (R01773, EC 1.1.1.3). Catalysed by homoserine dehydrogenase: Spiaf_2465; bifunctional aspartokinase / homoserine dehydrogenase 1: Spiaf_2764. Alternatively: L-Homoserine + NADP+ <=> L-Aspartate 4-semialdehyde + NADPH + H+ (R01775, EC 1.1.1.3). Catalysed by homoserine dehydrogenase: Spiaf_2465; bifunctional aspartokinase / homoserine dehydrogenase 1: Spiaf_2764.
4) L-Homoserine => O-Phospho-L-homoserine. ATP + L-Homoserine <=> ADP + O-Phospho-L-homoserine (R01771, EC 2.7.1.39). Catalysed by phosphoserine / homoserine phosphotransferase: Spiaf_2654.
5) O-Phospho-L-homoserine => L-Threonine. O-Phospho-L-homoserine + H2O <=> L-Threonine + Orthophosphate (R01466, EC 4.2.3.1). Catalysed by threonine synthase: Spiaf_2763.

[Serine biosynthesis, glycerate-3P => serine (module M00020, complete in this genome)]
1) 3-Phospho-D-glycerate <=> 3-Phosphonooxypyruvate. 3-Phospho-D-glycerate + NAD+ <=> 3-Phosphonooxypyruvate + NADH + H+ (R01513, EC 1.1.1.95). Catalysed by D-3-phosphoglycerate dehydrogenase / 2-oxoglutarate reductase: Spiaf_2706.
2) 3-Phosphonooxypyruvate <=> O-Phospho-L-serine. O-Phospho-L-serine + 2-Oxoglutarate <=> 3-Phosphonooxypyruvate + L-Glutamate (R04173, EC 2.6.1.52). Catalysed by phosphoserine aminotransferase: Spiaf_2701.
3) O-Phospho-L-serine => L-Serine. O-Phospho-L-serine + H2O <=> L-Serine + Orthophosphate (R00582, EC 3.1.3.3). Catalysed by phosphoserine phosphatase: Spiaf_1783; phosphoserine / homoserine phosphotransferase: Spiaf_2654; phosphoserine phosphatase: Spiaf_2755.

[Citrate cycle, first carbon oxidation, oxaloacetate => 2-oxoglutarate (module M00010, complete in this genome)]
1) Oxaloacetate + Acetyl-CoA => Citrate. Citrate + CoA <=> Acetyl-CoA + H2O + Oxaloacetate (R00351, EC 2.3.3.1). Catalysed by citrate synthase: Spiaf_2703.
2) Citrate => Isocitrate. Citrate <=> cis-Aconitate + H2O (R01325, EC 4.2.1.3). Catalysed by aconitate hydratase: Spiaf_1738. Then: Isocitrate <=> cis-Aconitate + H2O (R01900, EC 4.2.1.3). Catalysed by aconitate hydratase: Spiaf_1738. Alternatively: Citrate <=> Isocitrate (R01324, EC 4.2.1.3). Catalysed by aconitate hydratase: Spiaf_1738.
3) Isocitrate => 2-Oxoglutarate. Isocitrate + NADP+ <=> Oxalosuccinate + NADPH + H+ (R01899, EC 1.1.1.42). Catalysed by isocitrate dehydrogenase: Spiaf_1226. Then: Oxalosuccinate <=> 2-Oxoglutarate + CO2 (R00268, EC 1.1.1.42). Catalysed by isocitrate dehydrogenase: Spiaf_1226. Alternatively: Isocitrate + NADP+ <=> 2-Oxoglutarate + CO2 + NADPH + H+ (R00267, EC 1.1.1.42). Catalysed by isocitrate dehydrogenase: Spiaf_1226.

[Proline biosynthesis, glutamate => proline (module M00015, complete in this genome)]
1) L-Glutamate => L-Glutamyl 5-phosphate. ATP + L-Glutamate <=> ADP + L-Glutamyl 5-phosphate (R00239, EC 2.7.2.11). Catalysed by glutamate 5-kinase: Spiaf_2050.
2) L-Glutamyl 5-phosphate => L-Glutamate 5-semialdehyde. L-Glutamate 5-semialdehyde + Orthophosphate + NADP+ <=> L-Glutamyl 5-phosphate + NADPH + H+ (R03313, EC 1.2.1.41). Catalysed by glutamate-5-semialdehyde dehydrogenase: Spiaf_2049.
3) L-Glutamate 5-semialdehyde => (S)-1-Pyrroline-5-carboxylate. L-Glutamate 5-semialdehyde <=> (S)-1-Pyrroline-5-carboxylate + H2O (R03314). Non-enzymatic.
4) (S)-1-Pyrroline-5-carboxylate => L-Proline. L-Proline + NADP+ <=> (S)-1-Pyrroline-5-carboxylate + NADPH + H+ (R01251, EC 1.5.1.2). Catalysed by pyrroline-5-carboxylate reductase: Spiaf_1828.

[Arginine biosynthesis, ornithine => arginine (module M00844, complete in this genome)]
1) Carbamoyl phosphate + L-Ornithine => L-Citrulline. Carbamoyl phosphate + L-Ornithine <=> Orthophosphate + L-Citrulline (R01398, EC 2.1.3.3). Catalysed by ornithine carbamoyltransferase: Spiaf_1137.
2) L-Citrulline + L-Aspartate => N-(L-Arginino)succinate. ATP + L-Citrulline + L-Aspartate <=> AMP + Diphosphate + N-(L-Arginino)succinate (R01954, EC 6.3.4.5). Catalysed by argininosuccinate synthase: Spiaf_0191.
3) N-(L-Arginino)succinate => L-Arginine + Fumarate. N-(L-Arginino)succinate <=> Fumarate + L-Arginine (R01086, EC 4.3.2.1). Catalysed by argininosuccinate lyase: Spiaf_2010.

[Cysteine biosynthesis, serine => cysteine (module M00021, complete in this genome)]
1) L-Serine => O-Acetyl-L-serine. L-Serine + Acetyl-CoA <=> O-Acetyl-L-serine + CoA (R00586, EC 2.3.1.30). Catalysed by serine O-acetyltransferase: Spiaf_0212.
2) O-Acetyl-L-serine + Hydrogen sulfide => L-Cysteine. O-Acetyl-L-serine + Hydrogen sulfide <=> L-Cysteine + Acetate (R00897, EC 2.5.1.47). Catalysed by cysteine synthase: Spiaf_2045.

[Methionine biosynthesis, aspartate => homoserine => methionine (module M00017, partly present)]
1) L-Aspartate => 4-Phospho-L-aspartate. Reaction R00480 (Spiaf_0594, Spiaf_2764), as in step 1 of module M00018.
2) 4-Phospho-L-aspartate => L-Aspartate 4-semialdehyde. Reaction R02291 (Spiaf_0595), as in step 2 of module M00018.
3) L-Aspartate 4-semialdehyde => L-Homoserine. Reaction R01773 (Spiaf_2465, Spiaf_2764), as in step 3 of module M00018. Alternatively: Reaction R01775 (Spiaf_2465, Spiaf_2764), as in step 3 of module M00018.
4) L-Homoserine => O-Succinyl-L-homoserine. Succinyl-CoA + L-Homoserine <=> CoA + O-Succinyl-L-homoserine (R01777, EC 2.3.1.46). Catalysed by homoserine O-succinyltransferase/O-acetyltransferase: Spiaf_0444.
5) O-Succinyl-L-homoserine => L-Cystathionine. Reaction R03260. No gene is listed for this step.
6) From the product of step 3: L-Homoserine => O-Phospho-L-homoserine. Reaction R01771 (Spiaf_2654), as in step 4 of module M00018.
7) O-Phospho-L-homoserine => L-Cystathionine. Reaction R13363. No gene is listed for this step.
8) L-Cystathionine => L-Homocysteine. L-Cystathionine + H2O <=> L-Homocysteine + Ammonia + Pyruvate (R01286, EC 4.4.1.13). Catalysed by cysteine-S-conjugate beta-lyase: Spiaf_2562.
9) L-Homocysteine => L-Methionine. 5-Methyltetrahydrofolate + L-Homocysteine <=> Tetrahydrofolate + L-Methionine (R00946, EC 2.1.1.13). Catalysed by 5-methyltetrahydrofolate--homocysteine methyltransferase: Spiaf_0490. Alternatively: 5-Methyltetrahydropteroyltri-L-glutamate + L-Homocysteine <=> Tetrahydropteroyltri-L-glutamate + L-Methionine (R04405, EC 2.1.1.14). Catalysed by 5-methyltetrahydropteroyltriglutamate--homocysteine methyltransferase: Spiaf_2290.

[Lysine biosynthesis, DAP aminotransferase pathway, aspartate => lysine (module M00527, partly present)]
1) L-Aspartate => 4-Phospho-L-aspartate. Reaction R00480 (Spiaf_0594, Spiaf_2764), as in step 1 of module M00018.
2) 4-Phospho-L-aspartate => L-Aspartate 4-semialdehyde. Reaction R02291 (Spiaf_0595), as in step 2 of module M00018.
3) L-Aspartate 4-semialdehyde => (2S,4S)-4-Hydroxy-2,3,4,5-tetrahydrodipicolinate. L-Aspartate 4-semialdehyde + Pyruvate <=> (2S,4S)-4-Hydroxy-2,3,4,5-tetrahydrodipicolinate + H2O (R10147, EC 4.3.3.7). Catalysed by 4-hydroxy-tetrahydrodipicolinate synthase: Spiaf_2205.
4) (2S,4S)-4-Hydroxy-2,3,4,5-tetrahydrodipicolinate => 2,3,4,5-Tetrahydrodipicolinate. 2,3,4,5-Tetrahydrodipicolinate + NAD+ + H2O <=> (2S,4S)-4-Hydroxy-2,3,4,5-tetrahydrodipicolinate + NADH + H+ (R04198, EC 1.17.1.8). Catalysed by 4-hydroxy-tetrahydrodipicolinate reductase: Spiaf_2204. Alternatively: 2,3,4,5-Tetrahydrodipicolinate + NADP+ + H2O <=> (2S,4S)-4-Hydroxy-2,3,4,5-tetrahydrodipicolinate + NADPH + H+ (R04199, EC 1.17.1.8). Catalysed by 4-hydroxy-tetrahydrodipicolinate reductase: Spiaf_2204.
5) 2,3,4,5-Tetrahydrodipicolinate => LL-2,6-Diaminoheptanedioate. LL-2,6-Diaminoheptanedioate + 2-Oxoglutarate <=> 2,3,4,5-Tetrahydrodipicolinate + L-Glutamate + H2O (R07613, EC 2.6.1.83). Catalysed by LL-diaminopimelate aminotransferase: Spiaf_1724.
6) LL-2,6-Diaminoheptanedioate => meso-2,6-Diaminoheptanedioate. Reaction R02735. No gene is listed for this step.
7) meso-2,6-Diaminoheptanedioate => L-Lysine. meso-2,6-Diaminoheptanedioate <=> L-Lysine + CO2 (R00451, EC 4.1.1.20). Catalysed by diaminopimelate decarboxylase: Spiaf_0086.

[Histidine biosynthesis, PRPP => histidine (module M00026, partly present)]
1) 5-Phospho-alpha-D-ribose 1-diphosphate => 1-(5-Phospho-D-ribosyl)-ATP. 1-(5-Phospho-D-ribosyl)-ATP + Diphosphate <=> ATP + 5-Phospho-alpha-D-ribose 1-diphosphate (R01071, EC 2.4.2.17). Catalysed by ATP phosphoribosyltransferase: Spiaf_2230; ATP phosphoribosyltransferase regulatory subunit: Spiaf_2229.
2) 1-(5-Phospho-D-ribosyl)-ATP => Phosphoribosyl-AMP. Reaction R04035. No gene is listed for this step.
3) Phosphoribosyl-AMP => 5-(5-Phospho-D-ribosylaminoformimino)-1-(5-phosphoribosyl)-imidazole-4-carboxamide. Phosphoribosyl-AMP + H2O <=> 5-(5-Phospho-D-ribosylaminoformimino)-1-(5-phosphoribosyl)-imidazole-4-carboxamide (R04037, EC 3.5.4.19). Catalysed by phosphoribosyl-AMP cyclohydrolase: Spiaf_2469.
4) 5-(5-Phospho-D-ribosylaminoformimino)-1-(5-phosphoribosyl)-imidazole-4-carboxamide <=> N-(5'-Phospho-D-1'-ribulosylformimino)-5-amino-1-(5''-phospho-D-ribosyl)-4-imidazolecarboxamide (R04640, EC 5.3.1.16). Catalysed by phosphoribosylformimino-5-aminoimidazole carboxamide ribotide isomerase: Spiaf_2758.
5) N-(5'-Phospho-D-1'-ribulosylformimino)-5-amino-1-(5''-phospho-D-ribosyl)-4-imidazolecarboxamide => D-erythro-1-(Imidazol-4-yl)glycerol 3-phosphate. N-(5'-Phospho-D-1'-ribulosylformimino)-5-amino-1-(5''-phospho-D-ribosyl)-4-imidazolecarboxamide + L-Glutamine <=> D-erythro-1-(Imidazol-4-yl)glycerol 3-phosphate + 1-(5'-Phosphoribosyl)-5-amino-4-imidazolecarboxamide + L-Glutamate (R04558, EC 4.3.2.10). Catalysed by imidazole glycerol-phosphate synthase subunit HisF: Spiaf_2474; imidazole glycerol-phosphate synthase subunit HisH: Spiaf_2475.
6) D-erythro-1-(Imidazol-4-yl)glycerol 3-phosphate => 3-(Imidazol-4-yl)-2-oxopropyl phosphate. D-erythro-1-(Imidazol-4-yl)glycerol 3-phosphate <=> 3-(Imidazol-4-yl)-2-oxopropyl phosphate + H2O (R03457, EC 4.2.1.19). Catalysed by imidazoleglycerol-phosphate dehydratase: Spiaf_2231.
7) 3-(Imidazol-4-yl)-2-oxopropyl phosphate => L-Histidinol phosphate. L-Histidinol phosphate + 2-Oxoglutarate <=> 3-(Imidazol-4-yl)-2-oxopropyl phosphate + L-Glutamate (R03243, EC 2.6.1.9). Catalysed by histidinol-phosphate aminotransferase: Spiaf_0973.
8) L-Histidinol phosphate => L-Histidinol. L-Histidinol phosphate + H2O <=> L-Histidinol + Orthophosphate (R03013, EC 3.1.3.15). Catalysed by histidinol-phosphatase: Spiaf_1559.
9) L-Histidinol => L-Histidinal. L-Histidinol + NAD+ <=> L-Histidinal + NADH + H+ (R03012, EC 1.1.1.23). Catalysed by histidinol dehydrogenase: Spiaf_1422.
10) L-Histidinal => L-Histidine. L-Histidinal + H2O + NAD+ <=> L-Histidine + NADH + H+ (R01163, EC 1.1.1.23). Catalysed by histidinol dehydrogenase: Spiaf_1422.

[Tryptophan biosynthesis, chorismate => tryptophan (module M00023, partly present)]
1) Chorismate => Anthranilate. Chorismate + Ammonia <=> Anthranilate + Pyruvate + H2O (R00985, EC 4.1.3.27). Catalysed by anthranilate synthase component I: Spiaf_2551; anthranilate synthase/phosphoribosyltransferase: Spiaf_2550. Alternatively: Chorismate + L-Glutamine <=> Anthranilate + Pyruvate + L-Glutamate (R00986, EC 4.1.3.27). Catalysed by anthranilate synthase component I: Spiaf_2551; anthranilate synthase/phosphoribosyltransferase: Spiaf_2550.
2) Anthranilate => N-(5-Phospho-D-ribosyl)anthranilate. N-(5-Phospho-D-ribosyl)anthranilate + Diphosphate <=> Anthranilate + 5-Phospho-alpha-D-ribose 1-diphosphate (R01073, EC 2.4.2.18). Catalysed by anthranilate synthase/phosphoribosyltransferase: Spiaf_2550.
3) N-(5-Phospho-D-ribosyl)anthranilate => 1-(2-Carboxyphenylamino)-1-deoxy-D-ribulose 5-phosphate. Reaction R03509. No gene is listed for this step.
4) 1-(2-Carboxyphenylamino)-1-deoxy-D-ribulose 5-phosphate => Indoleglycerol phosphate. Reaction R03508. No gene is listed for this step.
5) Indoleglycerol phosphate => L-Tryptophan. L-Serine + Indoleglycerol phosphate <=> L-Tryptophan + D-Glyceraldehyde 3-phosphate + H2O (R02722, EC 4.2.1.20). Catalysed by tryptophan synthase alpha chain: Spiaf_2547; tryptophan synthase beta chain: Spiaf_2367, Spiaf_2548.

[Pentose phosphate pathway, non-oxidative phase, fructose-6P => ribose-5P (module M00007, partly present)]
1) D-Fructose 6-phosphate + D-Glyceraldehyde 3-phosphate <=> D-Erythrose 4-phosphate + D-Xylulose 5-phosphate (R01067, EC 2.2.1.1). Catalysed by transketolase: Spiaf_0126, Spiaf_0127, Spiaf_2756.
2) D-Erythrose 4-phosphate + D-Fructose 6-phosphate <=> Sedoheptulose 7-phosphate + D-Glyceraldehyde 3-phosphate. Reaction R08575. No gene is listed for this step.
3) Sedoheptulose 7-phosphate + D-Glyceraldehyde 3-phosphate <=> D-Ribose 5-phosphate + D-Xylulose 5-phosphate (R01641, EC 2.2.1.1). Catalysed by transketolase: Spiaf_0126, Spiaf_0127, Spiaf_2756.
4) D-Xylulose 5-phosphate <=> D-Ribulose 5-phosphate. D-Ribulose 5-phosphate <=> D-Xylulose 5-phosphate (R01529, EC 5.1.3.1). Catalysed by ribulose-phosphate 3-epimerase: Spiaf_1526.
5) D-Ribulose 5-phosphate <=> D-Ribose 5-phosphate. D-Ribose 5-phosphate <=> D-Ribulose 5-phosphate (R01056, EC 5.3.1.6). Catalysed by ribose 5-phosphate isomerase A: Spiaf_0457; ribose 5-phosphate isomerase B: Spiaf_0128.

[Phenylalanine biosynthesis, chorismate => phenylpyruvate => phenylalanine (module M00024, partly present)]
1) Chorismate <=> Prephenate (R01715, EC 5.4.99.5). Catalysed by chorismate mutase: Spiaf_1492; chorismate mutase / prephenate dehydratase: Spiaf_2643.
2) Prephenate => Phenylpyruvate. Prephenate <=> Phenylpyruvate + H2O + CO2 (R01373, EC 4.2.1.51). Catalysed by chorismate mutase / prephenate dehydratase: Spiaf_2643.
3) Phenylpyruvate => L-Phenylalanine. L-Phenylalanine + 2-Oxoglutarate <=> Phenylpyruvate + L-Glutamate (R00694, EC 2.6.1.9). Catalysed by histidinol-phosphate aminotransferase: Spiaf_0973.

[Isoleucine biosynthesis, pyruvate => 2-oxobutanoate (module M00535, partly present)]
1) Pyruvate => (R)-2-Methylmalate. Reaction R07399. No gene is listed for this step.
2) (R)-2-Methylmalate => 2-Methylmaleate. (R)-2-Methylmalate <=> 2-Methylmaleate + H2O (R03896, EC 4.2.1.35). Catalysed by 3-isopropylmalate/(R)-2-methylmalate dehydratase large subunit: Spiaf_2344; 3-isopropylmalate/(R)-2-methylmalate dehydratase small subunit: Spiaf_2345.
3) 2-Methylmaleate => D-erythro-3-Methylmalate. 2-Methylmaleate + H2O <=> D-erythro-3-Methylmalate (R03898, EC 4.2.1.35). Catalysed by 3-isopropylmalate/(R)-2-methylmalate dehydratase large subunit: Spiaf_2344; 3-isopropylmalate/(R)-2-methylmalate dehydratase small subunit: Spiaf_2345.
4) D-erythro-3-Methylmalate => 2-Oxobutanoate. 2-Oxobutanoate + CO2 + NADH + H+ <=> D-erythro-3-Methylmalate + NAD+ (R00994, EC 1.1.1.85). Catalysed by 3-isopropylmalate dehydrogenase: Spiaf_2757.

[Formaldehyde assimilation, ribulose monophosphate pathway (module M00345, partly present)]
1) D-Ribulose 5-phosphate + Formaldehyde <=> D-arabino-Hex-3-ulose 6-phosphate. Reaction R05338. No gene is listed for this step.
2) D-arabino-Hex-3-ulose 6-phosphate <=> D-Fructose 6-phosphate. Reaction R05339. No gene is listed for this step.
3) D-Fructose 6-phosphate <=> D-Fructose 1,6-bisphosphate. ATP + D-Fructose 6-phosphate <=> ADP + D-Fructose 1,6-bisphosphate (R00756, EC 2.7.1.11). Catalysed by 6-phosphofructokinase 1: Spiaf_2436; ATP-dependent phosphofructokinase / diphosphate-dependent phosphofructokinase: Spiaf_0482.
4) D-Fructose 1,6-bisphosphate <=> D-Glyceraldehyde 3-phosphate. D-Fructose 1,6-bisphosphate <=> Glycerone phosphate + D-Glyceraldehyde 3-phosphate (R01068, EC 4.1.2.13). Catalysed by fructose-bisphosphate aldolase, class II: Spiaf_0622.

[Further reactions]
N-Succinyl-2-L-amino-6-oxoheptanedioate => N-Succinyl-LL-2,6-diaminoheptanedioate. N-Succinyl-LL-2,6-diaminoheptanedioate + 2-Oxoglutarate <=> N-Succinyl-2-L-amino-6-oxoheptanedioate + L-Glutamate (R04475, EC 2.6.1.17). Catalysed by acetylornithine/N-succinyldiaminopimelate aminotransferase: Spiaf_0192.
N-Acetyl-L-citrulline => L-Citrulline. N-Acetyl-L-citrulline + H2O <=> Acetate + L-Citrulline (R09107, EC 3.5.1.16). Catalysed by acetylornithine deacetylase: Spiaf_2053.
L-Threonine => 2-Oxobutanoate. L-Threonine <=> 2-Oxobutanoate + Ammonia (R00996, EC 4.3.1.19). Catalysed by threonine dehydratase: Spiaf_0713.
L-Methionine => S-Adenosyl-L-methionine. Orthophosphate + Diphosphate + S-Adenosyl-L-methionine <=> ATP + L-Methionine + H2O (R00177, EC 2.5.1.6). Catalysed by S-adenosylmethionine synthetase: Spiaf_0011.
S-Adenosyl-L-homocysteine => S-Ribosyl-L-homocysteine. S-Adenosyl-L-homocysteine + H2O <=> S-Ribosyl-L-homocysteine + Adenine (R00194, EC 3.2.2.9). Catalysed by adenosylhomocysteine nucleosidase: Spiaf_2561.
3-(4-Hydroxyphenyl)pyruvate => L-Tyrosine. L-Tyrosine + 2-Oxoglutarate <=> 3-(4-Hydroxyphenyl)pyruvate + L-Glutamate (R00734, EC 2.6.1.9). Catalysed by histidinol-phosphate aminotransferase: Spiaf_0973.
L-Arogenate => L-Phenylalanine. L-Arogenate <=> L-Phenylalanine + H2O + CO2 (R00691, EC 4.2.1.51). Catalysed by chorismate mutase / prephenate dehydratase: Spiaf_2643.
D-Ribose 5-phosphate => 5-Phospho-alpha-D-ribose 1-diphosphate. ATP + D-Ribose 5-phosphate <=> AMP + 5-Phospho-alpha-D-ribose 1-diphosphate (R01049, EC 2.7.6.1). Catalysed by ribose-phosphate pyrophosphokinase: Spiaf_1522.
L-Aspartate 4-semialdehyde => L-2,4-Diaminobutanoate. L-Glutamate + L-Aspartate 4-semialdehyde <=> 2-Oxoglutarate + L-2,4-Diaminobutanoate (R06977, EC 2.6.1.76). Catalysed by diaminobutyrate-2-oxoglutarate transaminase: Spiaf_0179, Spiaf_2837.
3-Methyl-2-oxobutanoic acid => alpha-Isopropylmalate. alpha-Isopropylmalate + CoA <=> Acetyl-CoA + 3-Methyl-2-oxobutanoic acid + H2O (R01213, EC 2.3.3.13). Catalysed by 2-isopropylmalate synthase: Spiaf_1894, Spiaf_2397.
alpha-Isopropylmalate => (2R,3S)-3-Isopropylmalate. (2R,3S)-3-Isopropylmalate <=> alpha-Isopropylmalate (R10170, EC 4.2.1.33). Catalysed by 3-isopropylmalate/(R)-2-methylmalate dehydratase large subunit: Spiaf_2344; 3-isopropylmalate/(R)-2-methylmalate dehydratase small subunit: Spiaf_2345.
(2R,3S)-3-Isopropylmalate => 4-Methyl-2-oxopentanoate. (2R,3S)-3-Isopropylmalate + NAD+ <=> 4-Methyl-2-oxopentanoate + CO2 + NADH + H+ (R10052, EC 1.1.1.85). Catalysed by 3-isopropylmalate dehydrogenase: Spiaf_2757.
L-Aspartate => L-Asparagine. ATP + L-Aspartate + Ammonia <=> AMP + Diphosphate + L-Asparagine (R00483, EC 6.3.1.1). Catalysed by aspartate--ammonia ligase: Spiaf_1332.
L-Glutamate => L-Glutamine. ATP + L-Glutamate + Ammonia <=> ADP + Orthophosphate + L-Glutamine (R00253, EC 6.3.1.2). Catalysed by glutamine synthetase: Spiaf_0307, Spiaf_1199.
L-Glutamine => L-Glutamate. 2 L-Glutamate + NADP+ <=> L-Glutamine + 2-Oxoglutarate + NADPH + H+ (R00114, EC 1.4.1.13). Catalysed by glutamate synthase (NADPH) large chain: Spiaf_1890; glutamate synthase (NADPH) small chain: Spiaf_1889, Spiaf_2825.
L-Threonine <=> Glycine. L-Threonine <=> Glycine + Acetaldehyde (R00751, EC 4.1.2.48). Catalysed by threonine aldolase: Spiaf_0360.
Glycine <=> L-Serine. 5,10-Methylenetetrahydrofolate + Glycine + H2O <=> Tetrahydrofolate + L-Serine (R00945, EC 2.1.2.1). Catalysed by glycine hydroxymethyltransferase: Spiaf_2484.
L-Serine => Pyruvate. L-Serine <=> Pyruvate + Ammonia (R00220, EC 4.3.1.19). Catalysed by threonine dehydratase: Spiaf_0713.
2-Oxoglutarate <=> L-Glutamate. L-Alanine + 2-Oxoglutarate <=> Pyruvate + L-Glutamate (R00258, EC 2.6.1.2). Catalysed by alanine-synthesizing transaminase: Spiaf_0410, Spiaf_1925.
(S)-1-Pyrroline-5-carboxylate => L-Proline. L-Proline + NAD+ <=> (S)-1-Pyrroline-5-carboxylate + NADH + H+ (R01248, EC 1.5.1.2). Catalysed by pyrroline-5-carboxylate reductase: Spiaf_1828.
O-Phospho-L-serine => L-Cysteine. O-Phospho-L-serine + Hydrogen sulfide <=> L-Cysteine + Orthophosphate (R07274, EC 2.5.1.47). Catalysed by cysteine synthase: Spiaf_2045.
O-Acetyl-L-serine => S-Sulfo-L-cysteine. O-Acetyl-L-serine + Thiosulfate <=> S-Sulfo-L-cysteine + Acetate (R03132, EC 2.5.1.144). Catalysed by S-sulfo-L-cysteine synthase (O-acetyl-L-serine-dependent): Spiaf_2449.
L-Histidinol => L-Histidine. L-Histidinol + 2 NAD+ + H2O <=> L-Histidine + 2 NADH + 2 H+ (R01158, EC 1.1.1.23). Catalysed by histidinol dehydrogenase: Spiaf_1422.
L-Leucine <=> 4-Methyl-2-oxopentanoate. L-Leucine + 2-Oxoglutarate <=> 4-Methyl-2-oxopentanoate + L-Glutamate (R01090, EC 2.6.1.42). Catalysed by branched-chain amino acid aminotransferase: Spiaf_0676.

[Modules complete in this genome]
Valine/isoleucine biosynthesis, pyruvate => valine / 2-oxobutanoate => isoleucine (M00019)
Serine biosynthesis, glycerate-3P => serine (M00020)
Cysteine biosynthesis, serine => cysteine (M00021)
Shikimate pathway, phosphoenolpyruvate + erythrose-4P => chorismate (M00022)
Ornithine biosynthesis, glutamate => ornithine (M00028)
Ectoine biosynthesis, aspartate => ectoine (M00033)
Citrate cycle, first carbon oxidation, oxaloacetate => 2-oxoglutarate (M00010)
Glycolysis, core module involving three-carbon compounds (M00002)
PRPP biosynthesis, ribose-5P => PRPP (M00005)
Proline biosynthesis, glutamate => proline (M00015)
Threonine biosynthesis, aspartate => homoserine => threonine (M00018)
Isoleucine biosynthesis, threonine => 2-oxobutanoate => isoleucine (M00570)
Leucine biosynthesis, 2-oxoisovalerate => 2-oxoisocaproate (M00432)
Arginine biosynthesis, ornithine => arginine (M00844)
